One subsystem of model (segrelab/GEM-atcc27126), a genome-scale metabolic model of an organism or community that the file does not name: 3 reactions and 3 genes.
The model file names no subsystems; reactions are grouped by the subsystem or pathway that their identifiers have in BiGG, VMH, KEGG or MetaCyc, so a group may be only a fragment of its pathway.

1. alanine racemase, EC 5.1.1.1
   L-Alanine <=> D-Alanine  (cytosol)
   Genes: MASE_RS02175
   Rhea 20252; KEGG R00401; MetaNetX MNXR95693

2. D-Alanine:2-oxoglutarate aminotransferase, EC 2.6.1.21
   2-Oxoglutarate + D-Alanine <=> Pyruvate + D-Glutamate  (cytosol)
   Genes: MASE_RS10615
   Rhea 15872; KEGG R01148; MetaNetX MNXR95696

3. D-AlanineD-Alanine ligase (ADP-forming), EC 6.3.2.4
   ATP + 2 D-Alanine => ADP + Phosphate + H+ + Ala-Ala  (cytosol)
   Genes: MASE_RS14135
   Rhea 11227; KEGG R01150; MetaNetX MNXR95678

Genes: MASE_RS10615, MASE_RS02175, MASE_RS14135

Subsystem: D-Alanine metabolism